One subsystem of blankName (JBiaggi/GECKO), a genome-scale metabolic model of Yarrowia lipolytica CLIB122: 44 reactions and 15 genes.

1. peroxisomal acyl-CoA thioesterase (6:0)
   hexanoyl-CoA [peroxisome] + H2O [peroxisome] + 2.3453 prot_Q6C1N6 [cytoplasm] → H+_p+1 [peroxisome] + hexanoate [peroxisome] + CoA [peroxisome]
   Genes: YALI0F14729g

2. 3-hydroxyacyl-CoA dehydrogenase (3-oxodecanoyl-CoA) (reversible)
   H+_p+1 [peroxisome] + NADH [peroxisome] + 3-oxodecanoyl-CoA [peroxisome] + 1.47654 prot_F2Z6I5 [cytoplasm] → NAD [peroxisome] + (R)-3-hydroxydecanoyl-CoA [peroxisome]
   Genes: YALI0E15378g

3. 3-hydroxyacyl-CoA dehydrogenase (3-oxodecanoyl-CoA)
   NAD [peroxisome] + (R)-3-hydroxydecanoyl-CoA [peroxisome] + 2.18857 prot_F2Z6I5 [cytoplasm] → H+_p+1 [peroxisome] + NADH [peroxisome] + 3-oxodecanoyl-CoA [peroxisome]
   Genes: YALI0E15378g

4. 3-hydroxyacyl-CoA dehydrogenase (3-oxododecanoyl-CoA) (reversible)
   H+_p+1 [peroxisome] + NADH [peroxisome] + 3-oxolauroyl-CoA [peroxisome] + 1.54029 prot_F2Z6I5 [cytoplasm] → NAD [peroxisome] + (R)-3-hydroxylauroyl-CoA [peroxisome]
   Genes: YALI0E15378g

5. 3-hydroxyacyl-CoA dehydrogenase (3-oxododecanoyl-CoA)
   NAD [peroxisome] + (R)-3-hydroxylauroyl-CoA [peroxisome] + 2.24778 prot_F2Z6I5 [cytoplasm] → H+_p+1 [peroxisome] + NADH [peroxisome] + 3-oxolauroyl-CoA [peroxisome]
   Genes: YALI0E15378g

6. 3-hydroxyacyl-CoA dehydrogenase (3-oxohexadecanoyl-CoA) (reversible)
   H+_p+1 [peroxisome] + NADH [peroxisome] + 3-oxopalmitoyl-CoA [peroxisome] + 1.65666 prot_F2Z6I5 [cytoplasm] → NAD [peroxisome] + (R)-3-hydroxypalmitoyl-CoA [peroxisome]
   Genes: YALI0E15378g

7. 3-hydroxyacyl-CoA dehydrogenase (3-oxohexadecanoyl-CoA)
   NAD [peroxisome] + (R)-3-hydroxypalmitoyl-CoA [peroxisome] + 2.35384 prot_F2Z6I5 [cytoplasm] → H+_p+1 [peroxisome] + NADH [peroxisome] + 3-oxopalmitoyl-CoA [peroxisome]
   Genes: YALI0E15378g

8. 3-hydroxyacyl-CoA dehydrogenase (3-oxooctadecanoyl-CoA) (reversible)
   H+_p+1 [peroxisome] + NADH [peroxisome] + 3-oxooctadecanoyl-CoA [peroxisome] + 1.70985 prot_F2Z6I5 [cytoplasm] → NAD [peroxisome] + (R)-3-hydroxyoctadecanoyl-CoA [peroxisome]
   Genes: YALI0E15378g

9. 3-hydroxyacyl-CoA dehydrogenase (3-oxooctadecanoyl-CoA)
   NAD [peroxisome] + (R)-3-hydroxyoctadecanoyl-CoA [peroxisome] + 0.375386 prot_F2Z6I5 [cytoplasm] → H+_p+1 [peroxisome] + NADH [peroxisome] + 3-oxooctadecanoyl-CoA [peroxisome]
   Genes: YALI0E15378g

10. 3-hydroxyacyl-CoA dehydrogenase (3-oxotetradecanoyl-CoA) (reversible)
   3-oxotetradecanoyl-CoA [peroxisome] + H+_p+1 [peroxisome] + NADH [peroxisome] + 1.60023 prot_F2Z6I5 [cytoplasm] → (R)-3-hydroxytetradecanoyl-CoA [peroxisome] + NAD [peroxisome]
   Genes: YALI0E15378g

11. 3-hydroxyacyl-CoA dehydrogenase (3-oxotetradecanoyl-CoA)
   (R)-3-hydroxytetradecanoyl-CoA [peroxisome] + NAD [peroxisome] + 0.375386 prot_F2Z6I5 [cytoplasm] → 3-oxotetradecanoyl-CoA [peroxisome] + H+_p+1 [peroxisome] + NADH [peroxisome]
   Genes: YALI0E15378g

12. acetyl-CoA C-acyltransferase (lauroyl-CoA)
   3-oxotetradecanoyl-CoA [peroxisome] + CoA [peroxisome] + 1.86259 prot_Q05493 [cytoplasm] → acetyl-CoA [peroxisome] + lauroyl-CoA [peroxisome]
   Genes: YALI0E18568g

13. carnitine O-acetyltransferase
   acetyl-CoA [peroxisome] + (R)-carnitine [peroxisome] + 0.19459 prot_Q6CF46 [cytoplasm] → CoA [peroxisome] + O-acetylcarnitine [peroxisome]
   Genes: YALI0B10340g

14. carnitine O-acetyltransferase (reversible)
   CoA [peroxisome] + O-acetylcarnitine [peroxisome] + 1.15825 prot_Q6CF46 [cytoplasm] → acetyl-CoA [peroxisome] + (R)-carnitine [peroxisome]
   Genes: YALI0B10340g

15. peroxisomal acyl-CoA thioesterase
   lauroyl-CoA [peroxisome] + H2O [peroxisome] + 3.14898 prot_Q6C1N6 [cytoplasm] → H+_p+1 [peroxisome] + CoA [peroxisome] + laurate [peroxisome]
   Genes: YALI0F14729g

16. acetyl-CoA C-acyltransferase (myristoyl-CoA)
   CoA [peroxisome] + 3-oxopalmitoyl-CoA [peroxisome] + 1.86259 prot_Q05493 [cytoplasm] → acetyl-CoA [peroxisome] + myristoyl-CoA [peroxisome]
   Genes: YALI0E18568g

17. peroxisomal acyl-CoA thioesterase
   myristoyl-CoA [peroxisome] + H2O [peroxisome] + 3.42229 prot_Q6C1N6 [cytoplasm] → H+_p+1 [peroxisome] + CoA [peroxisome] + myristate [peroxisome]
   Genes: YALI0F14729g

18. acetyl-CoA C-acyltransferase (decanoyl-CoA)
   CoA [peroxisome] + 3-oxolauroyl-CoA [peroxisome] + 1.86259 prot_Q05493 [cytoplasm] → acetyl-CoA [peroxisome] + decanoyl-CoA [peroxisome]
   Genes: YALI0E18568g

19. peroxisomal acyl-CoA thioesterase
   decanoyl-CoA [peroxisome] + H2O [peroxisome] + 2.88431 prot_Q6C1N6 [cytoplasm] → H+_p+1 [peroxisome] + CoA [peroxisome] + decanoate [peroxisome]
   Genes: YALI0F14729g

20. acetyl-CoA C-acyltransferase (octanoyl-CoA)
   CoA [peroxisome] + 3-oxodecanoyl-CoA [peroxisome] + 1.86259 prot_Q05493 [cytoplasm] → acetyl-CoA [peroxisome] + octanoyl-CoA [peroxisome]
   Genes: YALI0E18568g

21. peroxisomal acyl-CoA thioesterase
   octanoyl-CoA [peroxisome] + H2O [peroxisome] + 2.61601 prot_Q6C1N6 [cytoplasm] → H+_p+1 [peroxisome] + CoA [peroxisome] + octanoate [peroxisome]
   Genes: YALI0F14729g

22. peroxisomal acyl-CoA thioesterase (16:1)
   palmitoleoyl-CoA [peroxisome] + H2O [peroxisome] + 2.20784 prot_Q6C1N6 [cytoplasm] → H+_p+1 [peroxisome] + palmitoleate [peroxisome] + CoA [peroxisome]
   Genes: YALI0F14729g

23. peroxisomal acyl-CoA thioesterase (18:1)
   oleoyl-CoA [peroxisome] + H2O [peroxisome] + 2.22484 prot_Q6C1N6 [cytoplasm] → H+_p+1 [peroxisome] + oleate [peroxisome] + CoA [peroxisome]
   Genes: YALI0F14729g

24. 2-enoyl-CoA hydratase (3-hydroxydecanoyl-CoA)
   trans-dec-2-enoyl-CoA [peroxisome] + H2O [peroxisome] + 2.0067 prot_F2Z6I5 [cytoplasm] → (R)-3-hydroxydecanoyl-CoA [peroxisome]
   Genes: YALI0E15378g

25. 2-enoyl-CoA hydratase (3-hydroxydodecanoyl-CoA)
   trans-dodec-2-enoyl-CoA [peroxisome] + H2O [peroxisome] + 2.0716 prot_F2Z6I5 [cytoplasm] → (R)-3-hydroxylauroyl-CoA [peroxisome]
   Genes: YALI0E15378g

26. 2-enoyl-CoA hydratase (3-hydroxytetradecanoyl-CoA)
   trans-tetradec-2-enoyl-CoA [peroxisome] + H2O [peroxisome] + 2.13197 prot_F2Z6I5 [cytoplasm] → (R)-3-hydroxytetradecanoyl-CoA [peroxisome]
   Genes: YALI0E15378g

27. 2-enoyl-CoA hydratase (3-hydroxyhexadecanoyl-CoA)
   hexadec-2-enoyl-CoA [peroxisome] + H2O [peroxisome] + 2.18822 prot_F2Z6I5 [cytoplasm] → (R)-3-hydroxypalmitoyl-CoA [peroxisome]
   Genes: YALI0E15378g

28. 2-enoyl-CoA hydratase (3-hydroxyoctadecanoyl-CoA)
   trans-octadec-2-enoyl-CoA [peroxisome] + H2O [peroxisome] + 2.24077 prot_F2Z6I5 [cytoplasm] → (R)-3-hydroxyoctadecanoyl-CoA [peroxisome]
   Genes: YALI0E15378g

29. 2-enoyl-CoA hydratase (3-hydroxyhexacosanoyl-CoA)
   trans-hexacos-2-enoyl-CoA [peroxisome] + H2O [peroxisome] + 2.4202 prot_F2Z6I5 [cytoplasm] → (R)-3-hydroxyhexacosanoyl-CoA [peroxisome]
   Genes: YALI0E15378g

30. fatty acid oxidation (C18:2)
   8 NAD [peroxisome] + 8 CoA [peroxisome] + 6 oxygen [peroxisome] + 8 H2O [peroxisome] + octadec-9-ynoyl-CoA [peroxisome] + 1.61031 prot_F2Z630 [cytoplasm] → 8 H+_p+1 [peroxisome] + 8 NADH [peroxisome] + 9 acetyl-CoA [peroxisome] + 6 hydrogen peroxide [peroxisome]
   Genes: YALI0C23859g

31. fatty acid oxidation (C18:2)
   8 NAD [peroxisome] + 8 CoA [peroxisome] + 6 oxygen [peroxisome] + 8 H2O [peroxisome] + octadec-9-ynoyl-CoA [peroxisome] + 0.60994 prot_O74936 [cytoplasm] → 8 H+_p+1 [peroxisome] + 8 NADH [peroxisome] + 9 acetyl-CoA [peroxisome] + 6 hydrogen peroxide [peroxisome]
   Genes: YALI0D24750g

32. fatty acid oxidation (C18:2)
   8 NAD [peroxisome] + 8 CoA [peroxisome] + 6 oxygen [peroxisome] + 8 H2O [peroxisome] + octadec-9-ynoyl-CoA [peroxisome] + 0.387204 prot_Q6C6T0 [cytoplasm] → 8 H+_p+1 [peroxisome] + 8 NADH [peroxisome] + 9 acetyl-CoA [peroxisome] + 6 hydrogen peroxide [peroxisome]
   Genes: YALI0E06567g

33. fatty acid oxidation (C18:2)
   8 NAD [peroxisome] + 8 CoA [peroxisome] + 6 oxygen [peroxisome] + 8 H2O [peroxisome] + octadec-9-ynoyl-CoA [peroxisome] + 3.7419 prot_F2Z627 [cytoplasm] → 8 H+_p+1 [peroxisome] + 8 NADH [peroxisome] + 9 acetyl-CoA [peroxisome] + 6 hydrogen peroxide [peroxisome]
   Genes: YALI0E27654g

34. fatty acid oxidation (C18:2)
   8 NAD [peroxisome] + 8 CoA [peroxisome] + 6 oxygen [peroxisome] + 8 H2O [peroxisome] + octadec-9-ynoyl-CoA [peroxisome] + 4.08993 prot_O74934 [cytoplasm] → 8 H+_p+1 [peroxisome] + 8 NADH [peroxisome] + 9 acetyl-CoA [peroxisome] + 6 hydrogen peroxide [peroxisome]
   Genes: YALI0E32835g

35. fatty acid oxidation (C18:2)
   8 NAD [peroxisome] + 8 CoA [peroxisome] + 6 oxygen [peroxisome] + 8 H2O [peroxisome] + octadec-9-ynoyl-CoA [peroxisome] + 1.39789 prot_F2Z6I5 [cytoplasm] + 1.13054 prot_O74935 [cytoplasm] + 0.61862 prot_Q05493 [cytoplasm] + 0.459378 prot_Q6C0S5 [cytoplasm] → 8 H+_p+1 [peroxisome] + 8 NADH [peroxisome] + 9 acetyl-CoA [peroxisome] + 6 hydrogen peroxide [peroxisome]
   Genes: YALI0F10857g and YALI0E18568g and YALI0E15378g and YALI0F22121g

36. peroxisomal acyl-CoA thioesterase
   palmitoyl-CoA [peroxisome] + H2O [peroxisome] + 3.81863 prot_Q6C1N6 [cytoplasm] → H+_p+1 [peroxisome] + CoA [peroxisome] + palmitate [peroxisome]
   Genes: YALI0F14729g

37. peroxisomal acyl-CoA thioesterase
   stearoyl-CoA [peroxisome] + H2O [peroxisome] + 4.23767 prot_Q6C1N6 [cytoplasm] → H+_p+1 [peroxisome] + CoA [peroxisome] + stearate [peroxisome]
   Genes: YALI0F14729g

38. peroxisomal acyl-CoA thioesterase (18:2)
   linoleoyl-CoA [peroxisome] + H2O [peroxisome] + 21.5441 prot_Q6C5Q8 [cytoplasm] → H+_p+1 [peroxisome] + linoleate [peroxisome] + CoA [peroxisome]
   Genes: YALI0E16016g

39. peroxisomal acyl-CoA thioesterase (4:0)
   butanoyl-CoA [peroxisome] + H2O [peroxisome] + 2.01999 prot_Q6C1N6 [cytoplasm] → H+_p+1 [peroxisome] + butyrate [peroxisome] + CoA [peroxisome]
   Genes: YALI0F14729g

40. fatty-acid--CoA ligase (butyrate)
   butyrate [peroxisome] + CoA [peroxisome] + ATP [peroxisome] + 0.0716282 prot_F2Z5Z7 [cytoplasm] + 0.0706356 prot_Q6C8J2 [cytoplasm] → butanoyl-CoA [peroxisome] + AMP [peroxisome] + diphosphate [peroxisome]
   Genes: YALI0D19184g and YALI0B09361g

41. carnitine O-acetyltransferase
   (R)-carnitine + acetyl-CoA + 0.239239 prot_Q6C0W4 → O-acetylcarnitine + CoA  (cytoplasm)
   Genes: YALI0F21197g

42. carnitine O-acetyltransferase (reversible)
   O-acetylcarnitine + CoA + 0.788906 prot_Q6C0W4 → (R)-carnitine + acetyl-CoA  (cytoplasm)
   Genes: YALI0F21197g

43. carnitine O-acetyltransferase
   O-acetylcarnitine [mitochondrion] + CoA [mitochondrion] + 1.15825 prot_Q6CF46 [cytoplasm] → (R)-carnitine [mitochondrion] + acetyl-CoA [mitochondrion]
   Genes: YALI0B10340g

44. carnitine O-acetyltransferase (reversible)
   (R)-carnitine [mitochondrion] + acetyl-CoA [mitochondrion] + 0.19459 prot_Q6CF46 [cytoplasm] → O-acetylcarnitine [mitochondrion] + CoA [mitochondrion]
   Genes: YALI0B10340g

Subsystem: Fatty acid metabolism